A KEGG organism pathway
Organism: Micromonospora aurantiaca (Prokaryotes > Bacteria > Actinomycetota > Micromonospora)
The steps and any description are KEGG's general ones. This genome's genes are matched to them by orthology.

[Reaction sequence 1]
1. ADP => dADP. dADP + Thioredoxin disulfide + H2O <=> Thioredoxin + ADP (R02017, EC 1.17.4.1). Catalysed by ribonucleoside-diphosphate reductase alpha chain: Micau_1556, Micau_2626; ribonucleoside-diphosphate reductase beta chain: Micau_2625.
2. dADP <=> dATP. ATP + dADP <=> ADP + dATP (R01137, EC 2.7.4.6). Catalysed by nucleoside-diphosphate kinase: Micau_4900.
3. New starting compound: GDP => dGDP. dGDP + Thioredoxin disulfide + H2O <=> GDP + Thioredoxin (R02019, EC 1.17.4.1). Catalysed by ribonucleoside-diphosphate reductase alpha chain: Micau_1556, Micau_2626; ribonucleoside-diphosphate reductase beta chain: Micau_2625.
4. dGDP <=> dGTP. ATP + dGDP <=> ADP + dGTP (R01857, EC 2.7.4.6). Catalysed by nucleoside-diphosphate kinase: Micau_4900.
5. New starting compound: CDP => dCDP. dCDP + Thioredoxin disulfide + H2O <=> Thioredoxin + CDP (R02024, EC 1.17.4.1). Catalysed by ribonucleoside-diphosphate reductase alpha chain: Micau_1556, Micau_2626; ribonucleoside-diphosphate reductase beta chain: Micau_2625.
6. dCDP <=> dCTP. ATP + dCDP <=> ADP + dCTP (R02326, EC 2.7.4.6). Catalysed by nucleoside-diphosphate kinase: Micau_4900.
7. New starting compound: UDP <=> dUDP. dUDP + Thioredoxin disulfide + H2O <=> Thioredoxin + UDP (R02018, EC 1.17.4.1). Catalysed by ribonucleoside-diphosphate reductase alpha chain: Micau_1556, Micau_2626; ribonucleoside-diphosphate reductase beta chain: Micau_2625.
8. dUDP <=> dUTP. ATP + dUDP <=> ADP + dUTP (R02331, EC 2.7.4.6). Catalysed by nucleoside-diphosphate kinase: Micau_4900.

[Reaction sequence 2]
1. UDP <=> dUDP. Reaction R02018 (Micau_1556, Micau_2626, Micau_2625), as in step 7 of reaction sequence 1.
2. dUDP <=> dUTP. Reaction R02331 (Micau_4900), as in step 8 of reaction sequence 1.
3. dUTP => dUMP. dUTP + H2O <=> dUMP + Diphosphate (R02100, EC 3.6.1.23). Catalysed by dUTP diphosphatase: Micau_1598, Micau_1779.
4. dUMP => dTMP. 5,10-Methylenetetrahydrofolate + dUMP + NADPH + H+ <=> Tetrahydrofolate + dTMP + NADP+ (R06613, EC 2.1.1.148). Catalysed by thymidylate synthase (FAD): Micau_1492.
5. dTMP => dTDP. ATP + dTMP <=> ADP + dTDP (R02094, EC 2.7.4.9). Catalysed by dTMP kinase: Micau_0453, Micau_4229, Micau_5034.
6. dTDP <=> dTTP. ATP + dTDP <=> ADP + dTTP (R02093, EC 2.7.4.6). Catalysed by nucleoside-diphosphate kinase: Micau_4900.

[Reaction sequence 3]
1. IMP => Xanthosine 5'-phosphate. IMP + NAD+ + H2O <=> Xanthosine 5'-phosphate + NADH + H+ (R01130, EC 1.1.1.205). Catalysed by IMP dehydrogenase: Micau_5423, Micau_5424.
2. Xanthosine 5'-phosphate => GMP. ATP + Xanthosine 5'-phosphate + Ammonia <=> AMP + Diphosphate + GMP (R01230, EC 6.3.5.2). Catalysed by GMP synthase (glutamine-hydrolysing): Micau_5418. Alternatively: ATP + Xanthosine 5'-phosphate + L-Glutamine + H2O <=> AMP + Diphosphate + GMP + L-Glutamate (R01231, EC 6.3.5.2). Catalysed by GMP synthase (glutamine-hydrolysing): Micau_5418.
3. GMP <=> GDP. ATP + GMP <=> ADP + GDP (R00332, EC 2.7.4.8). Catalysed by guanylate kinase: Micau_2341.
4. GDP <=> GTP. ATP + GDP <=> ADP + GTP (R00330, EC 2.7.4.6). Catalysed by nucleoside-diphosphate kinase: Micau_4900.

[Reaction sequence 4]
1. UMP <=> UDP. ATP + UMP <=> ADP + UDP (R00158, EC 2.7.4.22). Catalysed by uridylate kinase: Micau_1409.
2. UDP <=> UTP. ATP + UDP <=> ADP + UTP (R00156, EC 2.7.4.6). Catalysed by nucleoside-diphosphate kinase: Micau_4900.
3. UTP => CTP. ATP + UTP + Ammonia <=> ADP + Orthophosphate + CTP (R00571, EC 6.3.4.2). Catalysed by CTP synthase: Micau_2416. Alternatively: ATP + UTP + L-Glutamine + H2O <=> ADP + Orthophosphate + CTP + L-Glutamate (R00573, EC 6.3.4.2). Catalysed by CTP synthase: Micau_2416.
4. CTP <=> CDP. ATP + CDP <=> ADP + CTP (R00570, EC 2.7.4.6). Catalysed by nucleoside-diphosphate kinase: Micau_4900.

[Reaction sequence 5]
1. IMP => N6-(1,2-Dicarboxyethyl)-AMP. GTP + IMP + L-Aspartate <=> GDP + Orthophosphate + N6-(1,2-Dicarboxyethyl)-AMP (R01135, EC 6.3.4.4). Catalysed by adenylosuccinate synthase: Micau_0191, Micau_0200.
2. N6-(1,2-Dicarboxyethyl)-AMP => AMP. N6-(1,2-Dicarboxyethyl)-AMP <=> Fumarate + AMP (R01083, EC 4.3.2.2). Catalysed by adenylosuccinate lyase: Micau_0209.
3. AMP <=> ADP. ATP + AMP <=> 2 ADP (R00127, EC 2.7.4.3). Catalysed by adenylate kinase: Micau_1857, Micau_1864, Micau_5506.
4. ADP <=> ATP. ATP + NDP <=> ADP + Nucleoside triphosphate (R00331, EC 2.7.4.6). Catalysed by nucleoside-diphosphate kinase: Micau_4900.

[Reaction sequence 6 (genes listed for only part of it)]
1. AMP => IMP. Reaction R00181. No gene is listed for this step.
2. IMP => Inosine. IMP + H2O <=> Inosine + Orthophosphate (R01126, EC 3.1.3.5). Catalysed by 5'-nucleotidase: Micau_5934; 5'-nucleotidase: Micau_4238; 5'/3'-nucleotidase: Micau_2023.
3. From the substrate of step 1: AMP => Adenosine. AMP + H2O <=> Adenosine + Orthophosphate (R00183, EC 3.1.3.5). Catalysed by 5'-nucleotidase: Micau_5934; 5'-nucleotidase: Micau_4238; 5'/3'-nucleotidase: Micau_2023.
4. Adenosine => Inosine. Adenosine + H2O <=> Inosine + Ammonia (R01560, EC 3.5.4.4). Catalysed by adenosine deaminase: Micau_0786.
5. Inosine <=> Hypoxanthine. Inosine + Orthophosphate <=> Hypoxanthine + alpha-D-Ribose 1-phosphate (R01863, EC 2.4.2.1). Catalysed by purine-nucleoside phosphorylase: Micau_5961.
6. Hypoxanthine => Xanthine. Reaction R01768 or R01769. No gene is listed for this step.
7. Xanthine => Urate. Reaction R02103 or R02107. No gene is listed for this step.

[Reaction sequence 7 (genes listed for only part of it)]
1. GMP => Guanosine. GMP + H2O <=> Guanosine + Orthophosphate (R01227, EC 3.1.3.5). Catalysed by 5'-nucleotidase: Micau_5934; 5'-nucleotidase: Micau_4238; 5'/3'-nucleotidase: Micau_2023.
2. Guanosine <=> Guanine. Guanosine + Orthophosphate <=> Guanine + alpha-D-Ribose 1-phosphate (R02147, EC 2.4.2.1). Catalysed by purine-nucleoside phosphorylase: Micau_5961.
3. Guanine => Xanthine. Reaction R01676. No gene is listed for this step.
4. Xanthine => Urate. Reaction R02103 or R02107. No gene is listed for this step.

[Further reactions]
- Adenine <=> AMP. AMP + Diphosphate <=> Adenine + 5-Phospho-alpha-D-ribose 1-diphosphate (R00190, EC 2.4.2.7). Catalysed by adenine phosphoribosyltransferase: Micau_0131, Micau_2294, Micau_2548.
- Hypoxanthine => IMP. IMP + Diphosphate <=> Hypoxanthine + 5-Phospho-alpha-D-ribose 1-diphosphate (R01132, EC 2.4.2.8). Catalysed by hypoxanthine phosphoribosyltransferase: Micau_5886.
- GMP => IMP. IMP + Ammonia + NADP+ <=> GMP + NADPH + H+ (R01134, EC 1.7.1.7). Catalysed by GMP reductase: Micau_0829.
- dGTP => Deoxyguanosine. dGTP + H2O <=> Deoxyguanosine + Triphosphate (R01856, EC 3.1.5.1). Catalysed by dGTPase: Micau_2129, Micau_4810.
- dGMP => Deoxyguanosine. dGMP + H2O <=> Deoxyguanosine + Orthophosphate (R01968, EC 3.1.3.5). Catalysed by 5'-nucleotidase: Micau_5934; 5'-nucleotidase: Micau_4238; 5'/3'-nucleotidase: Micau_2023.
- Deoxyguanosine <=> Guanine. Deoxyguanosine + Orthophosphate <=> Guanine + 2-Deoxy-D-ribose 1-phosphate (R01969, EC 2.4.2.1). Catalysed by purine-nucleoside phosphorylase: Micau_5961.
- Guanine => GMP. GMP + Diphosphate <=> Guanine + 5-Phospho-alpha-D-ribose 1-diphosphate (R01229, EC 2.4.2.8). Catalysed by hypoxanthine phosphoribosyltransferase: Micau_5886.
- dGMP <=> dGDP. ATP + dGMP <=> ADP + dGDP (R02090, EC 2.7.4.8). Catalysed by guanylate kinase: Micau_2341.
- Uracil => UMP. UMP + Diphosphate <=> Uracil + 5-Phospho-alpha-D-ribose 1-diphosphate (R00966, EC 2.4.2.9). Catalysed by uracil phosphoribosyltransferase: Micau_0806; pyrimidine operon attenuation protein / uracil phosphoribosyltransferase: Micau_2331.
- UMP => Uridine. UMP + H2O <=> Uridine + Orthophosphate (R00963, EC 3.1.3.5). Catalysed by 5'-nucleotidase: Micau_5934; 5'-nucleotidase: Micau_4238; 5'/3'-nucleotidase: Micau_2023.
- Uridine => UMP. ATP + Uridine <=> ADP + UMP (R00964, EC 2.7.1.48). Catalysed by uridine kinase: Micau_0787.
- Uridine => UMP. GTP + Uridine <=> GDP + UMP (R00968, EC 2.7.1.48). Catalysed by uridine kinase: Micau_0787.
- CMP => Cytidine. CMP + H2O <=> Cytidine + Orthophosphate (R00511, EC 3.1.3.5). Catalysed by 5'-nucleotidase: Micau_5934; 5'-nucleotidase: Micau_4238; 5'/3'-nucleotidase: Micau_2023.
- Cytidine => CMP. ATP + Cytidine <=> ADP + CMP (R00513, EC 2.7.1.48). Catalysed by uridine kinase: Micau_0787.
- CMP <=> CDP. ATP + CMP <=> ADP + CDP (R00512, EC 2.7.4.25). Catalysed by CMP/dCMP kinase: Micau_2346, Micau_2425.
- Cytidine => CMP. GTP + Cytidine <=> GDP + CMP (R00517, EC 2.7.1.48). Catalysed by uridine kinase: Micau_0787.
- Cytidine => Uridine. Cytidine + H2O <=> Uridine + Ammonia (R01878, EC 3.5.4.5). Catalysed by cytidine deaminase: Micau_0778, Micau_2157.
- dUMP => dUDP. ATP + dUMP <=> ADP + dUDP (R02098, EC 2.7.4.9). Catalysed by dTMP kinase: Micau_0453, Micau_4229, Micau_5034.
- dUMP => Deoxyuridine. dUMP + H2O <=> Deoxyuridine + Orthophosphate (R02102, EC 3.1.3.5). Catalysed by 5'-nucleotidase: Micau_5934; 5'-nucleotidase: Micau_4238; 5'/3'-nucleotidase: Micau_2023.
- Deoxyuridine => dUMP. ATP + Deoxyuridine <=> ADP + dUMP (R02099, EC 2.7.1.21). Catalysed by thymidine kinase: Micau_3174.
- dCMP => Deoxycytidine. dCMP + H2O <=> Deoxycytidine + Orthophosphate (R01664, EC 3.1.3.5). Catalysed by 5'-nucleotidase: Micau_5934; 5'-nucleotidase: Micau_4238; 5'/3'-nucleotidase: Micau_2023.
- dCMP <=> dCDP. ATP + dCMP <=> ADP + dCDP (R01665, EC 2.7.4.25). Catalysed by CMP/dCMP kinase: Micau_2346, Micau_2425.
- Deoxycytidine => Deoxyuridine. Deoxycytidine + H2O <=> Deoxyuridine + Ammonia (R02485, EC 3.5.4.5). Catalysed by cytidine deaminase: Micau_0778, Micau_2157.
- dCTP => dUTP. dCTP + H2O <=> dUTP + Ammonia (R02325, EC 3.5.4.13). Catalysed by dCTP deaminase: Micau_0114.
- dTMP => Thymidine. dTMP + H2O <=> Thymidine + Orthophosphate (R01569, EC 3.1.3.5). Catalysed by 5'-nucleotidase: Micau_5934; 5'-nucleotidase: Micau_4238; 5'/3'-nucleotidase: Micau_2023.
- Thymidine => dTMP. ATP + Thymidine <=> ADP + dTMP (R01567, EC 2.7.1.21). Catalysed by thymidine kinase: Micau_3174.
- Thymidine <=> Thymine. Thymidine + Orthophosphate <=> Thymine + 2-Deoxy-D-ribose 1-phosphate (R01570, EC 2.4.2.4). Catalysed by thymidine phosphorylase: Micau_0779.
- dTTP => dTMP. dTTP + H2O <=> dTMP + Diphosphate (R11323, EC 3.6.1.-). Catalysed by nucleoside triphosphate pyrophosphatase: Micau_0836.
- Adenosine <=> AMP. ATP + Adenosine <=> ADP + AMP (R00185, EC 2.7.1.20). Catalysed by adenosine kinase: Micau_4576.
- Adenosine <=> Adenine. Adenosine + Orthophosphate <=> Adenine + alpha-D-Ribose 1-phosphate (R01561, EC 2.4.2.1). Catalysed by purine-nucleoside phosphorylase: Micau_5961.
- Xanthine => Xanthosine 5'-phosphate. Xanthosine 5'-phosphate + Diphosphate <=> Xanthine + 5-Phospho-alpha-D-ribose 1-diphosphate (R02142, EC 2.4.2.8). Catalysed by hypoxanthine phosphoribosyltransferase: Micau_5886.
- Xanthosine 5'-phosphate => Xanthosine. Xanthosine 5'-phosphate + H2O <=> Xanthosine + Orthophosphate (R02719, EC 3.1.3.5). Catalysed by 5'-nucleotidase: Micau_5934; 5'-nucleotidase: Micau_4238; 5'/3'-nucleotidase: Micau_2023.
- Xanthosine <=> Xanthine. Xanthosine + Orthophosphate <=> Xanthine + alpha-D-Ribose 1-phosphate (R02297, EC 2.4.2.1). Catalysed by purine-nucleoside phosphorylase: Micau_5961.
- UTP => UMP. UTP + H2O <=> UMP + Diphosphate (R00662, EC 3.6.1.-). Catalysed by nucleoside triphosphate pyrophosphatase: Micau_0836.
- CTP => CMP. CTP + H2O <=> CMP + Diphosphate (R00515, EC 3.6.1.-). Catalysed by nucleoside triphosphate pyrophosphatase: Micau_0836.
- XTP => Xanthosine 5'-phosphate. XTP + H2O <=> Xanthosine 5'-phosphate + Diphosphate (R02720, EC 3.6.1.66). Catalysed by XTP/dITP diphosphohydrolase: Micau_1161.
- dIDP <=> dITP. ATP + dIDP <=> ADP + dITP (R03530, EC 2.7.4.6). Catalysed by nucleoside-diphosphate kinase: Micau_4900.
- dITP => 2'-Deoxyinosine 5'-phosphate. dITP + H2O <=> 2'-Deoxyinosine 5'-phosphate + Diphosphate (R03531, EC 3.6.1.66). Catalysed by XTP/dITP diphosphohydrolase: Micau_1161.
- 2'-Deoxyinosine 5'-phosphate => Deoxyinosine. 2'-Deoxyinosine 5'-phosphate + H2O <=> Deoxyinosine + Orthophosphate (R12958, EC 3.1.3.5). Catalysed by 5'-nucleotidase: Micau_5934; 5'-nucleotidase: Micau_4238; 5'/3'-nucleotidase: Micau_2023.
- Deoxyinosine <=> Hypoxanthine. Deoxyinosine + Orthophosphate <=> Hypoxanthine + 2-Deoxy-D-ribose 1-phosphate (R02748, EC 2.4.2.1). Catalysed by purine-nucleoside phosphorylase: Micau_5961.
- IDP <=> ITP. ATP + IDP <=> ADP + ITP (R00722, EC 2.7.4.6). Catalysed by nucleoside-diphosphate kinase: Micau_4900.
- dAMP <=> dADP. ATP + dAMP <=> ADP + dADP (R01547, EC 2.7.4.3). Catalysed by adenylate kinase: Micau_1857, Micau_1864, Micau_5506.
- dAMP => Deoxyadenosine. dAMP + H2O <=> Deoxyadenosine + Orthophosphate (R02088, EC 3.1.3.5). Catalysed by 5'-nucleotidase: Micau_5934; 5'-nucleotidase: Micau_4238; 5'/3'-nucleotidase: Micau_2023.
- Deoxyadenosine => Deoxyinosine. Deoxyadenosine + H2O <=> Deoxyinosine + Ammonia (R02556, EC 3.5.4.4). Catalysed by adenosine deaminase: Micau_0786.
- Deoxyadenosine <=> Adenine. Deoxyadenosine + Orthophosphate <=> Adenine + 2-Deoxy-D-ribose 1-phosphate (R02557, EC 2.4.2.1). Catalysed by purine-nucleoside phosphorylase: Micau_5961.

Name of this pathway: Nucleotide metabolism - Micromonospora aurantiaca
KEGG pathway mau01232
Class: Pathway map

[Modules complete in this genome]
- Adenine ribonucleotide biosynthesis, IMP => ADP,ATP (M00049)
- Guanine ribonucleotide biosynthesis, IMP => GDP,GTP (M00050)
- Pyrimidine ribonucleotide biosynthesis, UMP => UDP/UTP,CDP/CTP (M00052)
- Deoxyribonucleotide biosynthesis, ADP/GDP/CDP/UDP => dATP/dGTP/dCTP/dUTP (M00053)
- Pyrimidine deoxyribonucleotide biosynthesis, UDP => dTTP (M00938)
